Glycine, serine and threonine metabolism in Escherichia coli O45:K1 (strain S88 / ExPEC)
Subsystem of Path2Models BMID000000141772, a genome-scale metabolic model of Escherichia coli O45:K1 (strain S88 / ExPEC). It holds 36 reactions and 76 genes.
The model assigns no subsystems; reactions are grouped by the KEGG pathway of their KEGG reaction, so a group may be only a fragment of its pathway. Arrows are two-way because the pipeline did not curate directions.

1. ATP:L-aspartate 4-phosphotransferase (MNXR861_i), EC 2.7.2.4
   ATP + L-aspartate(1-) <-> 4-phosphonato-L-aspartic acid(2-) + ADP  (intracellular)
   Genes: ECS88_0002 or ECS88_4391 or ECS88_4497 or MetaCyc_GJWP_4470_MONOMER

2. L-Aspartate-4-semialdehyde:NADP+ oxidoreductase (phosphorylating) (MNXR832_i), EC 1.2.1.11
   H(+) + 4-phosphonato-L-aspartic acid(2-) + NADPH <-> L-aspartate 4-semialdehyde + NADP(+) + phosphate  (intracellular)
   Genes: ECS88_3831 or MetaCyc_GJWP_3815_MONOMER

3. L-Homoserine:NAD+ oxidoreductase (MNXR3044_i), EC 1.1.1.3
   H(+) + NADH(2-) + L-aspartate 4-semialdehyde <-> L-homoserine zwitterion + NAD(+)  (intracellular)
   Genes: ECS88_0002 or ECS88_4391

4. ATP:L-homoserine O-phosphotransferase (MNXR3047_i), EC 2.7.1.39
   H(+) + O-phosphonato-L-homoserine(2-) + ADP <-> ATP + L-homoserine zwitterion  (intracellular)
   Genes: ECS88_0003 or MetaCyc_GJWP_3_MONOMER

5. L-homoserine:NADP+ oxidoreductase (MNXR3045_i), EC 1.1.1.3
   H(+) + L-aspartate 4-semialdehyde + NADPH <-> L-homoserine zwitterion + NADP(+)  (intracellular)
   Genes: ECS88_0002 or ECS88_4391 or MetaCyc_GJWP_2_MONOMER or MetaCyc_GJWP_4368_MONOMER

6. p-Cumic alcohol:NADP+ oxidoreductase (MNXR947_i), EC 1.2.1.8
   H2O + betaine aldehyde + NADP(+) <-> 2 H(+) + betaine + NADPH  (intracellular)
   Genes: ECS88_0320

7. p-cumic alcohol:NAD+ oxidoreductase (MNXR946_i), EC 1.2.1.3, 1.2.1.8
   H2O + betaine aldehyde + NAD(+) <-> 2 H(+) + NADH(2-) + betaine  (intracellular)
   Genes: ECS88_0320 or MetaCyc_GJWP_315_MONOMER

8. Trimethylaminoacetate:L-homosysteine S-methyltransferase (MNXR949_i), EC 2.1.1.5
   homocysteine zwitterion + betaine <-> N,N-dimethylglycine zwitterion + L-methionine zwitterion  (intracellular)
   Genes: ECS88_4257 or ECS88_4483

9. 3-Phospho-D-glycerate:NAD+ 2-oxidoreductase (MNXR4184_i), EC 1.1.1.95
   H(+) + NADH(2-) + 3-phospho-hydroxypyruvate <-> 3-phospho-D-glycerate + NAD(+)  (intracellular)
   Genes: ECS88_3107 or ECS88_3192 or ECS88_3862 or MetaCyc_GJWP_3094_MONOMER or MetaCyc_GJWP_3181_MONOMER or MetaCyc_GJWP_3847_MONOMER

10. 2-Phospho-D-glycerate 2,3-phosphomutase (MNXR4195_i), EC 5.4.2.1, 5.4.2.4
   3-phospho-D-glycerate <-> 2-phospho-D-glycerate  (intracellular)
   Genes: ECS88_0771 or ECS88_4029 or ECS88_5078 or MetaCyc_GJWP_5039_MONOMER or MetaCyc_GJWP_776_MONOMER or MetaCyc_GJWP_4015_MONOMER

11. ATP:(R)-glycerate 2-phosphotransferase (MNXR2757_i), EC 2.7.1.165, 2.7.1.31
   H(+) + 2-phospho-D-glycerate + ADP <-> D-glycerate + ATP  (intracellular)
   Genes: MetaCyc_GJWP_3500_MONOMER

12. ATP:(R)-glycerate 3-phosphotransferase (MNXR2756_i), EC 2.7.1.31
   H(+) + 3-phospho-D-glycerate + ADP <-> D-glycerate + ATP  (intracellular)
   Genes: ECS88_0513 or ECS88_3512 or MetaCyc_GJWP_507_MONOMER or MetaCyc_GJWP_3500_MONOMER

13. D-Glycerate:NAD+ 2-oxidoreductase (MNXR2769_i), EC 1.1.1.26, 1.1.1.29, 1.1.1.79, 1.1.1.81
   H(+) + NADH(2-) + 3-hydroxypyruvate <-> D-glycerate + NAD(+)  (intracellular)
   Genes: ECS88_1044

14. D-Glycerate:NADP+ 2-oxidoreductase (MNXR3016_i), EC 1.1.1.79, 1.1.1.81, 1.1.1.92
   H(+) + 3-hydroxypyruvate + NADPH <-> D-glycerate + NADP(+)  (intracellular)
   Genes: ECS88_1044 or MetaCyc_GJWP_3958_MONOMER

15. R08558 (MNXR18214_i), EC 1.1.1.-, 1.1.1.1
   H(+) + betaine aldehyde + NADPH <-> NADP(+) + choline  (intracellular)
   Genes: ECS88_0319

16. choline:acceptor 1-oxidoreductase (MNXR56289_i), EC 1.1.99.1
   choline + an oxidized electron acceptor <-> AH2 + betaine aldehyde  (intracellular)
   Genes: ECS88_0319 or MetaCyc_GJWP_314_MONOMER

17. R08557 (MNXR1151_i), EC 1.1.1.-, 1.1.1.1, 1.1.99.1
   H(+) + NADH(2-) + betaine aldehyde <-> NAD(+) + choline  (intracellular)
   Genes: ECS88_0319 or MetaCyc_GJWP_351_MONOMER or MetaCyc_GJWP_710_MONOMER or MetaCyc_GJWP_1574_MONOMER or MetaCyc_GJWP_3992_MONOMER or MetaCyc_GJWP_4648_MONOMER

18. L-threonine:NAD+ oxidoreductase (MNXR5057_i), EC 1.1.1.103
   2 H(+) + NADH(2-) + L-2-amino-3-oxobutanoate <-> L-threonine zwitterion + NAD(+)  (intracellular)
   Genes: ECS88_4033 or MetaCyc_GJWP_3385_MONOMER or MetaCyc_GJWP_4019_MONOMER

19. dihydrolipoylprotein:NAD+ oxidoreductase (MNXR2572_i), EC 1.8.1.4
   H(+) + NADH(2-) + lipoylprotein <-> dihydrolipoylprotein + NAD(+)  (intracellular)
   Genes: ECS88_0125 or ECS88_4536

20. S-aminomethyldihydrolipoylprotein:(6S)-tetrahydrofolate aminomethyltransferase (ammonia-forming) (MNXR55550_i), EC 2.1.2.10
   NH4(+) + dihydrolipoylprotein + (6R)-5,10-methylenetetrahydrofolate <-> (6S)-5,6,7,8-tetrahydrofolate + S(8)-aminomethyldihydrolipoylprotein  (intracellular)
   Genes: ECS88_3184 or ECS88_2721

21. glycine:lipoylprotein oxidoreductase (decarboxylating and acceptor-aminomethylating) (MNXR55549_i), EC 1.4.4.2
   CO(2) + S(8)-aminomethyldihydrolipoylprotein <-> glycine + lipoylprotein  (intracellular)
   Genes: ECS88_3182

22. L-Allothreonine acetaldehyde-lyase (MNXR5056_i), EC 4.1.2.48, 4.1.2.49, 4.1.2.5
   glycine + acetaldehyde <-> L-allothreonine zwitterion  (intracellular)
   Genes: ECS88_0891

23. 5,10-Methylenetetrahydrofolate:glycine hydroxymethyltransferase (MNXR2619_i), EC 2.1.2.1
   (6R)-5,10-methylenetetrahydrofolate + H2O + glycine <-> L-serine + (6S)-5,6,7,8-tetrahydrofolate  (intracellular)
   Genes: ECS88_2721 or ECS88_3184 or MetaCyc_GJWP_2713_MONOMER

24. O-phospho-L-serine phosphohydrolase (MNXR4486_i), EC 3.1.3.2, 3.1.3.26, 3.1.3.3, 3.1.3.8
   H2O + O-phospho-L-serine <-> L-serine + phosphate  (intracellular)
   Genes: ECS88_5069 or MetaCyc_GJWP_5030_MONOMER

25. L-serine ammonia-lyase (MNXR4812_i), EC 4.2.1.13, 4.3.1.15, 4.3.1.17, 4.3.1.19
   NH4(+) + pyruvate <-> L-serine  (intracellular)
   Genes: ECS88_1866 or ECS88_3066 or ECS88_3505 or ECS88_3510 or ECS88_4195 or MetaCyc_GJWP_1863_MONOMER or MetaCyc_GJWP_3050_MONOMER or MetaCyc_GJWP_3492_MONOMER

26. CDP-diacylglycerol:L-serine 3-phosphatidyltransferase (MNXR58187_i), EC 2.7.8.8
   H(+) + CMP + 3-sn-phosphatidyl-L-serine <-> a CDP-diacylglycerol + L-serine  (intracellular)
   Genes: ECS88_2760 or MetaCyc_GJWP_2752_MONOMER

27. L-serine hydro-lyase [adding 1-C-(indol-3-yl)glycerol 3-phosphate; L-tryptophan and glyceraldehyde-3-phosphate-forming] (MNXR5139_i), EC 4.2.1.20
   H2O + D-glyceraldehyde 3-phosphate + L-tryptophan zwitterion <-> L-serine + (1S,2R)-1-C-(indol-3-yl)glycerol 3-phosphate(2-)  (intracellular)
   Genes: ECS88_1395 or ECS88_1396 or MetaCyc_GJWP_1399_MONOMER or MetaCyc_GJWP_1400_MONOMER

28. L-Serine:glyoxylate aminotransferase (MNXR5465_i), EC 2.6.1.45
   L-serine + glyoxylate <-> glycine + 3-hydroxypyruvate  (intracellular)
   Genes: ECS88_2721

29. L-threonine acetaldehyde-lyase (glycine-forming) (MNXR5055_i), EC 4.1.2.48, 4.1.2.5
   glycine + acetaldehyde <-> L-threonine zwitterion  (intracellular)
   Genes: ECS88_0891 or MetaCyc_GJWP_894_MONOMER

30. L-threonine ammonia-lyase (2-oxobutanoate-forming) (MNXR5058_i), EC 4.3.1.19
   NH4(+) + 2-oxobutanoate <-> L-threonine zwitterion  (intracellular)
   Genes: ECS88_3510 or ECS88_4195 or MetaCyc_GJWP_3497_MONOMER or MetaCyc_GJWP_4178_MONOMER

31. O-phospho-L-homoserine phosphate-lyase (adding water;L-threonine-forming) (MNXR5064_i), EC 4.2.3.1, 4.2.99.2
   O-phosphonato-L-homoserine(2-) + H2O <-> L-threonine zwitterion + phosphate  (intracellular)
   Genes: ECS88_0004 or MetaCyc_GJWP_4_MONOMER

32. Acetyl-CoA:glycine C-acetyltransferase (MNXR2743_i), EC 2.3.1.29, 2.3.1.37
   H(+) + CoA + L-2-amino-3-oxobutanoate <-> acetyl-CoA(4-) + glycine  (intracellular)
   Genes: ECS88_4034 or MetaCyc_GJWP_4020_MONOMER

33. serine racemase (MNXR8753_i), EC 5.1.1.10, 5.1.1.18
   L-serine <-> D-serine zwitterion  (intracellular)

34. D-serine ammonia-lyase (MNXR4811_i), EC 4.3.1.18
   NH4(+) + pyruvate <-> D-serine zwitterion  (intracellular)
   Genes: ECS88_2560 or MetaCyc_GJWP_2550_MONOMER

35. 3-Phosphoserine:2-oxoglutarate aminotransferase (MNXR32268_i), EC 2.6.1.52
   2-oxoglutarate + O-phospho-L-serine <-> 3-phospho-hydroxypyruvate + L-glutamate  (intracellular)
   Genes: ECS88_0935 or MetaCyc_GJWP_936_MONOMER

36. aminoacetone:oxygen oxidoreductase(deaminating) (MNXR314_i), EC 1.4.3.21, 1.4.3.4
   NH4(+) + hydrogen peroxide + methylglyoxal <-> ammonioacetone + H2O + dioxygen  (intracellular)

Genes: ECS88_0771, ECS88_4029, ECS88_5078, MetaCyc_GJWP_5039_MONOMER, MetaCyc_GJWP_776_MONOMER, MetaCyc_GJWP_4015_MONOMER, ECS88_0319, MetaCyc_GJWP_314_MONOMER, ECS88_0320, MetaCyc_GJWP_315_MONOMER, ECS88_0513, ECS88_3512, MetaCyc_GJWP_507_MONOMER, MetaCyc_GJWP_3500_MONOMER, ECS88_3107, ECS88_3192, ECS88_3862, MetaCyc_GJWP_3094_MONOMER, MetaCyc_GJWP_3181_MONOMER, MetaCyc_GJWP_3847_MONOMER, ECS88_0891, ECS88_0002, ECS88_4391, ECS88_4497, MetaCyc_GJWP_4470_MONOMER, ECS88_0935, MetaCyc_GJWP_936_MONOMER, ECS88_5069, MetaCyc_GJWP_5030_MONOMER, ECS88_2721, ECS88_3184, MetaCyc_GJWP_2713_MONOMER, ECS88_3510, ECS88_4195, MetaCyc_GJWP_3497_MONOMER, MetaCyc_GJWP_4178_MONOMER, MetaCyc_GJWP_894_MONOMER, ECS88_0004, MetaCyc_GJWP_4_MONOMER, ECS88_4033, MetaCyc_GJWP_3385_MONOMER, MetaCyc_GJWP_4019_MONOMER, ECS88_4034, MetaCyc_GJWP_4020_MONOMER, ECS88_3831, MetaCyc_GJWP_3815_MONOMER, ECS88_1866, ECS88_3066, ECS88_3505, MetaCyc_GJWP_1863_MONOMER, MetaCyc_GJWP_3050_MONOMER, MetaCyc_GJWP_3492_MONOMER, ECS88_0003, MetaCyc_GJWP_3_MONOMER, ECS88_3182, MetaCyc_GJWP_2_MONOMER, MetaCyc_GJWP_4368_MONOMER, ECS88_2560, MetaCyc_GJWP_2550_MONOMER, ECS88_1044, MetaCyc_GJWP_3958_MONOMER, ECS88_0125, ECS88_4536, ECS88_2760, MetaCyc_GJWP_2752_MONOMER, ECS88_1395, ECS88_1396, MetaCyc_GJWP_1399_MONOMER, MetaCyc_GJWP_1400_MONOMER, MetaCyc_GJWP_351_MONOMER, MetaCyc_GJWP_710_MONOMER, MetaCyc_GJWP_1574_MONOMER, MetaCyc_GJWP_3992_MONOMER, MetaCyc_GJWP_4648_MONOMER, ECS88_4257, ECS88_4483